Nucleotide excision repair - Helicobacter pylori Gambia94/24
KEGG pathway heg03420
Organism: Helicobacter pylori Gambia94/24 (Prokaryotes > Bacteria > Campylobacterota > Helicobacter)
Projected from a reference pathway through KEGG orthologs, so not all of it need apply to this organism.
Class: Genetic Information Processing > Replication and repair

Nucleotide excision repair (NER) is a mechanism to recognize and repair bulky DNA damage caused by compounds, environmental carcinogens, and exposure to UV-light. In humans hereditary defects in the NER pathway are linked to at least three diseases: xeroderma pigmentosum (XP), Cockayne syndrome (CS), and trichothiodystrophy (TTD). The repair of damaged DNA involves at least 30 polypeptides within two different sub-pathways of NER known as transcription-coupled repair (TCR-NER) and global genome repair (GGR-NER). TCR refers to the expedited repair of lesions located in the actively transcribed strand of genes by RNA polymerase II (RNAP II). In GGR-NER the first step of damage recognition involves XPC-hHR23B complex together with XPE complex (in prokaryotes, uvrAB complex). The following steps of GGR-NER and TCR-NER are similar.

## Genes
* HPGAM_08275: transcription-repair coupling factor [K03723; EC 5.6.2.4]
* uvrA (HPGAM_03630): excinuclease ABC subunit A [K03701]
* HPGAM_05740: excinuclease ABC subunit B [K03702]
* uvrC (HPGAM_04235): excinuclease ABC subunit C [K03703]
* HPGAM_07780: putative ATP-dependent DNA helicase [K03657; EC 5.6.2.4]
* ligA (HPGAM_03165): NAD-dependent DNA ligase LigA [K01972; EC 6.5.1.2]
